L-aspartate degradation I in an organism or community that the file does not name
Subsystem of GCA_051201525.1 (dienerlab/2026_strain_course), a genome-scale metabolic model of an organism or community that the file does not name. It holds 7 reactions and 3 genes.

1. L-Aspartate:2-oxoglutarate aminotransferase, EC 2.6.1.1, 2.6.1.57, 2.6.1.27
   2-Oxoglutarate + L-Aspartate <=> L-Glutamate + Oxaloacetate  (cytosol)
   Genes: CP170812_1_1745 or CP170812_1_2144 or CP170812_1_538

2. L-Phenylalanine:2-oxoglutarate aminotransferase, EC 2.6.1.1, 2.6.1.57, 2.6.1.27
   2-Oxoglutarate + L-Phenylalanine <=> L-Glutamate + Phenylpyruvate  (cytosol)
   Genes: CP170812_1_1745 or CP170812_1_2144 or CP170812_1_538

3. L-Tyrosine:2-oxoglutarate aminotransferase, EC 2.6.1.1, 2.6.1.57, 2.6.1.27
   2-Oxoglutarate + L-Tyrosine <=> L-Glutamate + p-hydroxyphenylpyruvate  (cytosol)
   Genes: CP170812_1_1745 or CP170812_1_2144 or CP170812_1_538

4. L-Cysteine:2-oxoglutarate aminotransferase, EC 2.6.1.1, 2.6.1.57, 2.6.1.27
   2-Oxoglutarate + L-Cysteine <=> L-Glutamate + Mercaptopyruvate  (cytosol)
   Genes: CP170812_1_1745 or CP170812_1_2144 or CP170812_1_538

5. L-Cysteate:2-oxoglutarate aminotransferase, EC 2.6.1.1, 2.6.1.57, 2.6.1.27
   2-Oxoglutarate + L-Cysteate <=> L-Glutamate + 3-Sulfopyruvate  (cytosol)
   Genes: CP170812_1_1745 or CP170812_1_2144 or CP170812_1_538

6. 3-Sulfino-L-alanine:2-oxoglutarate aminotransferase, EC 2.6.1.1, 2.6.1.57, 2.6.1.27
   2-Oxoglutarate + 3-Sulfinoalanine <=> L-Glutamate + 3-Sulfinopyruvate  (cytosol)
   Genes: CP170812_1_1745 or CP170812_1_2144 or CP170812_1_538

7. L-erythro-4-Hydroxyglutamate:2-oxoglutarate aminotransferase, EC 2.6.1.1, 2.6.1.57, 2.6.1.27
   2-Oxoglutarate + (2S,4R)-2-amino-4-hydroxypentanedioate <=> L-Glutamate + (2R)-2-hydroxy-4-oxopentanedioate  (cytosol)
   Genes: CP170812_1_1745 or CP170812_1_2144 or CP170812_1_538